KBase model GCF_000092845.1: Reactions with no subsystem (part 1 of 2)
Organism: Brachyspira murdochii DSM 12563
182 reactions and 169 genes.

1. FACOAL160(ISO), EC 6.2.1.3
   ATP + CoA + fa6 -> PPi + AMP + fa6coa  (cytosol)
   Genes: BMUR_RS00280 and BMUR_RS06080

2. isohexadecanoyl-1-acylglycerol-3-phosphate O-acyltransferase, EC 2.3.1.51
   fa6coa + 1-isohexadecanoyl-sn-glycerol 3-phosphate -> CoA + H+ + 1,2-diisohexadecanoyl-sn-glycerol 3-phosphate  (cytosol)
   Genes: BMUR_RS13160

3. isohexadecanoyl-phosphatidate cytidylyltransferase, EC 2.7.7.41
   CTP + 1,2-diisohexadecanoyl-sn-glycerol 3-phosphate <-> PPi + H+ + CDP-1,2-diisohexadecanoylglycerol  (cytosol)
   Genes: BMUR_RS12955

4. isohexadecanoyl-CDPdiacylglycerol:sn-glycerol-3-phosphate 3-phosphatidyltransferase, EC 2.7.8.5
   Glycerol-3-phosphate + CDP-1,2-diisohexadecanoylglycerol <-> CMP + Diisohexadecanoylphosphatidylglycerophosphate  (cytosol)
   Genes: BMUR_RS14080

5. isohexadecanoyl-glycerol-3-phosphate O-acyltransferase, EC 2.3.1.15
   Glycerol-3-phosphate + fa6coa -> CoA + 1-isohexadecanoyl-sn-glycerol 3-phosphate  (cytosol)
   Genes: BMUR_RS07130 and BMUR_RS08695

6. 14-methyl-pentadecanoyl-ACP:[acyl-carrier-protein] transferase, EC 2.3.1.0
   CoA + 2 H+ + 14-methyl-pentadecanoyl-ACP <-> fa6coa + ACP  (cytosol)
   Genes: BMUR_RS01730

7. [Acyl-carrier-protein] acetyltransferase
   CoA + Myristoyl-ACP <-> Myristoyl-CoA + ACP  (cytosol)
   Genes: BMUR_RS01730

8. myristoyl-glycerol-3-phosphate O-acyltransferase, EC 2.3.1.15
   Glycerol-3-phosphate + Myristoyl-CoA -> CoA + 1-tetradecanoyl-sn-glycerol 3-phosphate  (cytosol)
   Genes: BMUR_RS07130 and BMUR_RS08695

9. myristoyl-1-acylglycerol-3-phosphate O-acyltransferase, EC 2.3.1.51
   H+ + Myristoyl-CoA + 1-tetradecanoyl-sn-glycerol 3-phosphate -> CoA + 1,2-ditetradecanoyl-sn-glycerol 3-phosphate  (cytosol)
   Genes: BMUR_RS13160

10. stearyl-ACP:[acyl-carrier-protein] transferase, EC 2.3.1.3
   CoA + H+ + Octodecanoyl-ACP <-> strcoa + ACP  (cytosol)
   Genes: BMUR_RS01730

11. stearoyl-1-acylglycerol-3-phosphate O-acyltransferase, EC 2.3.1.51
   H+ + strcoa + 1-octadecanoyl-sn-glycerol 3-phosphate -> CoA + 1,2-dioctadecanoyl-sn-glycerol 3-phosphate  (cytosol)
   Genes: BMUR_RS13160

12. 13-methyl-tetra-decanoyl-ACP:[acyl-carrier-protein] transferase, EC 2.3.1.0
   CoA + 2 H+ + 13-methyl-tetra-decanoyl-ACP <-> fa3coa + ACP  (cytosol)
   Genes: BMUR_RS01730

13. isopentadecanoyl-glycerol-3-phosphate O-acyltransferase, EC 2.3.1.15
   Glycerol-3-phosphate + fa3coa -> CoA + 1-isopentadecanoyl-sn-glycerol 3-phosphate  (cytosol)
   Genes: BMUR_RS07130 and BMUR_RS08695

14. isopentadecanoyl-1-acylglycerol-3-phosphate O-acyltransferase, EC 2.3.1.51
   fa3coa + 1-isopentadecanoyl-sn-glycerol 3-phosphate -> CoA + H+ + 1,2-diisopentadecanoyl-sn-glycerol 3-phosphate  (cytosol)
   Genes: BMUR_RS13160

15. isopentadecanoyl-phosphatidate cytidylyltransferase, EC 2.7.7.41
   CTP + 1,2-diisopentadecanoyl-sn-glycerol 3-phosphate <-> PPi + H+ + CDP-1,2-diisopentadecanoylglycerol  (cytosol)
   Genes: BMUR_RS12955

16. isopentadecanoyl-CDPdiacylglycerol:sn-glycerol-3-phosphate 3-phosphatidyltransferase, EC 2.7.8.5
   Glycerol-3-phosphate + CDP-1,2-diisopentadecanoylglycerol <-> CMP + Diisopentadecanoylphosphatidylglycerophosphate  (cytosol)
   Genes: BMUR_RS14080

17. 2-methylbutanoyl-CoA:[acyl-carrier-protein] transferase, EC 2.3.1.0
   2-Methylbutyryl-CoA + ACP <-> CoA + H+ + 2-methylbutyryl-ACP  (cytosol)
   Genes: BMUR_RS01730

18. 4-methyl-3-oxo-hexanoyl-ACP:malonyl-[acyl-carrier-protein] C-acyltransferase (decarboxylating), EC 2.3.1.0
   Malonyl-acyl-carrierprotein- + 2-methylbutyryl-ACP -> CO2 + ACP + 4-methyl-3-oxo-hexanoyl-ACP  (cytosol)
   Genes: BMUR_RS13340 and BMUR_RS06015 and BMUR_RS08180 and BMUR_RS08700

19. 2-methylpropionyl-CoA:[acyl-carrier-protein] transferase, EC 2.3.1.0
   Isobutyryl-CoA + ACP <-> CoA + H+ + isobutyryl-ACP  (cytosol)
   Genes: BMUR_RS01730

20. 2-methylpropionyl-ACP:malonyl-[acyl-carrier-protein] C-acyltransferase (decarboxylating), EC 2.3.1.0
   Malonyl-acyl-carrierprotein- + isobutyryl-ACP -> CO2 + ACP + 4-methyl-3-oxo-pentanoyl-ACP  (cytosol)
   Genes: BMUR_RS13340 and BMUR_RS06015 and BMUR_RS08180 and BMUR_RS08700

21. 14-methyl-hexa-decanoyl-ACP:[acyl-carrier-protein] transferase, EC 2.3.1.0
   CoA + 2 H+ + 14-methyl-hexa-decanoyl-ACP <-> fa12coa + ACP  (cytosol)
   Genes: BMUR_RS01730

22. anteisoheptadecanoyl-1-acylglycerol-3-phosphate O-acyltransferase, EC 2.3.1.51
   fa12coa + 1-anteisoheptadecanoyl-sn-glycerol 3-phosphate -> CoA + H+ + 1,2-dianteisoheptadecanoyl-sn-glycerol 3-phosphate  (cytosol)
   Genes: BMUR_RS13160

23. anteisoheptadecanoyl-phosphatidate cytidylyltransferase, EC 2.7.7.41
   CTP + 1,2-dianteisoheptadecanoyl-sn-glycerol 3-phosphate <-> PPi + H+ + CDP-1,2-dianteisoheptadecanoylglycerol  (cytosol)
   Genes: BMUR_RS12955

24. anteisoheptadecanoyl-CDPdiacylglycerol:sn-glycerol-3-phosphate 3-phosphatidyltransferase, EC 2.7.8.5
   Glycerol-3-phosphate + CDP-1,2-dianteisoheptadecanoylglycerol <-> CMP + Dianteisoheptadecanoylphosphatidylglycerophosphate  (cytosol)
   Genes: BMUR_RS14080

25. anteisoheptadecanoyl-Phosphatidylglycerophosphate phosphohydrolase, EC 3.1.3.27
   H2O + Dianteisoheptadecanoylphosphatidylglycerophosphate -> Phosphate + H+ + Dianteisoheptadecanoylphosphatidylglycerol  (cytosol)

26. anteisoheptadecanoyl-cardiolipin synthase
   2 Dianteisoheptadecanoylphosphatidylglycerol <-> Glycerol + Anteisoheptadecanoylcardiolipin (B. subtilis)  (cytosol)
   Genes: BMUR_RS01960

27. stearoyl-cardiolipin synthase
   2 Phosphatidylglycerol dioctadecanoyl <-> Glycerol + Stearoylcardiolipin (B. subtilis)  (cytosol)
   Genes: BMUR_RS01960

28. isoheptadecanoyl-cardiolipin synthase
   2 Diisoheptadecanoylphosphatidylglycerol <-> Glycerol + Isoheptadecanoylcardiolipin (B. subtilis)  (cytosol)
   Genes: BMUR_RS01960

29. myristoyl-cardiolipin synthase
   2 Phosphatidylglycerol ditetradecanoyl <-> Glycerol + Myristoylcardiolipin (B. subtilis)  (cytosol)
   Genes: BMUR_RS01960

30. isohexadecanoyl-cardiolipin synthase
   2 Diisohexadecanoylphosphatidylglycerol <-> Glycerol + Isohexadecanoylcardiolipin (B. subtilis)  (cytosol)
   Genes: BMUR_RS01960

31. isopentadecanoyl-cardiolipin synthase
   2 Diisopentadecanoylphosphatidylglycerol <-> Glycerol + Isopentadecanoylcardiolipin (B. subtilis)  (cytosol)
   Genes: BMUR_RS01960

32. palmitoyl-cardiolipin synthase
   2 Phosphatidylglycerol dihexadecanoyl <-> Glycerol + Palmitoylcardiolipin (B. subtilis)  (cytosol)
   Genes: BMUR_RS01960

33. isotetradecanoyl-cardiolipin synthase
   2 Diisotetradecanoylphosphatidylglycerol <-> Glycerol + Isotetradecanoylcardiolipin (B. subtilis)  (cytosol)
   Genes: BMUR_RS01960

34. anteisopentadecanoyl-cardiolipin synthase
   2 Dianteisopentadecanoylphosphatidylglycerol <-> Glycerol + Anteisopentadecanoylcardiolipin (B. subtilis)  (cytosol)
   Genes: BMUR_RS01960

35. GramNegativeBiomass auto biomass
   35.5403 H2O + 40.1102 ATP + 0.00309647 NAD + 0.00309647 NADP + 0.00309647 CoA + 0.00309647 FAD + 0.00309647 Pyridoxal phosphate + 0.00309647 S-Adenosyl-L-methionine + 0.219088 L-Glutamate + 0.00309647 Heme + 0.00309647 Mn2+ + 0.50987 Glycine + 0.00309647 Zn2+ + 0.427934 L-Alanine + 0.135407 GTP + 0.285438 L-Lysine + 0.200831 L-Aspartate + 0.00309647 GSH + 0.00309647 Sulfate + 0.246697 L-Arginine + 0.0841036 CTP + 0.219088 L-Glutamine + 0.179456 L-Serine + 0.00309647 TPP + 0.00309647 Cu2+ + 0.127801 L-Methionine + 0.0908319 UTP + 0.00309647 Ca2+ + 0.0472019 L-Tryptophan + 0.154519 L-Phenylalanine + 0.120677 L-Tyrosine + 0.0761465 L-Cysteine + 0.00309647 Tetrahydrofolate + 0.00309647 Cl- + 0.375389 L-Leucine + 0.0231392 dATP + 0.00309647 Putrescine + 0.0792636 L-Histidine + 0.184355 L-Proline + 0.200831 L-Asparagine + 0.00309647 Co2+ + 0.352233 L-Valine + 0.211073 L-Threonine + 0.00309647 Calomide + 0.00309647 10-Formyltetrahydrofolate + 0.00309647 K+ + 0.00309647 Riboflavin + 0.00890954 dGTP + 0.00309647 Mg + 0.00309647 Spermidine + 0.241799 L-Isoleucine + 0.00309647 5-Methyltetrahydrofolate + 0.00890954 dCTP + 0.0231392 TTP + 0.00309647 Siroheme + 0.0250106 Bactoprenyl diphosphate + 0.00309647 Fe2+ + 0.00309647 fe3 + 0.00309647 ACP + 0.00309647 2-Demethylmenaquinone 8 + 0.0250106 core oligosaccharide lipid A + 0.00309647 Menaquinone 8 + 0.010648 phosphatidylethanolamine dioctadecanoyl + 0.010648 Phosphatidylglycerol dioctadecanoyl + 0.00309647 Ubiquinone-8 + 0.0250106 Peptidoglycan polymer (n subunits) + 0.010648 Diisoheptadecanoylphosphatidylethanolamine + 0.010648 Dianteisoheptadecanoylphosphatidylethanolamine + 0.010648 Diisoheptadecanoylphosphatidylglycerol + 0.010648 Dianteisoheptadecanoylphosphatidylglycerol + 0.010648 Stearoylcardiolipin (B. subtilis) + 0.010648 Isoheptadecanoylcardiolipin (B. subtilis) + 0.010648 Anteisoheptadecanoylcardiolipin (B. subtilis) + Protein biosynthesis + DNA replication + RNA transcription -> 40 ADP + 39.9969 Phosphate + 0.484615 PPi + 40 H+ + 0.00309647 Dimethylbenzimidazole + 0.00309647 Cobinamide + Biomass + 0.00309647 apo-ACP + 0.0250106 Peptidoglycan polymer (n-1 subunits)  (cytosol)

36. Peptidoglycan subunit synthesis
   Undecaprenyl-diphospho-N-acetylmuramoyl--N-acetylglucosamine-L-ala-D-glu-meso-2-6-diaminopimeloyl-D-ala-D-ala + Peptidoglycan polymer (n-1 subunits) <-> Bactoprenyl diphosphate + Peptidoglycan polymer (n subunits)  (cytosol)
   Genes: BMUR_RS00965 and BMUR_RS05490 and BMUR_RS07820 and BMUR_RS12595

37. anteisoheptadecanoyl-CDPdiacylglycerol-serine O-phosphatidyltransferase, EC 2.7.8.8
   L-Serine + CDP-1,2-dianteisoheptadecanoylglycerol -> CMP + 2 H+ + Dianteisoheptadecanoylphosphatidylserine  (cytosol)

38. anteisoheptadecanoyl-phosphatidylserine decarboxylase, EC 4.1.1.65
   2 H+ + Dianteisoheptadecanoylphosphatidylserine -> CO2 + Dianteisoheptadecanoylphosphatidylethanolamine  (cytosol)

39. anteisoheptadecanoyl-glycerol-3-phosphate O-acyltransferase, EC 2.3.1.15
   Glycerol-3-phosphate + fa12coa -> CoA + 1-anteisoheptadecanoyl-sn-glycerol 3-phosphate  (cytosol)
   Genes: BMUR_RS07130 and BMUR_RS08695

40. 12-methyl-tetra-decanoyl-ACP:[acyl-carrier-protein] transferase, EC 2.3.1.0
   CoA + 2 H+ + 12-methyl-tetra-decanoyl-ACP <-> fa4coa + ACP  (cytosol)
   Genes: BMUR_RS01730

41. anteisopentadecanoyl-glycerol-3-phosphate O-acyltransferase, EC 2.3.1.15
   Glycerol-3-phosphate + fa4coa -> CoA + 1-anteisopentadecanoyl-sn-glycerol 3-phosphate  (cytosol)
   Genes: BMUR_RS07130 and BMUR_RS08695

42. anteisopentadecanoyl-1-acylglycerol-3-phosphate O-acyltransferase, EC 2.3.1.51
   fa4coa + 1-anteisopentadecanoyl-sn-glycerol 3-phosphate -> CoA + H+ + 1,2-dianteisopentadecanoyl-sn-glycerol 3-phosphate  (cytosol)
   Genes: BMUR_RS13160

43. anteisopentadecanoyl-phosphatidate cytidylyltransferase, EC 2.7.7.41
   CTP + 1,2-dianteisopentadecanoyl-sn-glycerol 3-phosphate <-> PPi + H+ + CDP-1,2-dianteisopentadecanoylglycerol  (cytosol)
   Genes: BMUR_RS12955

44. anteisopentadecanoyl-CDPdiacylglycerol:sn-glycerol-3-phosphate 3-phosphatidyltransferase, EC 2.7.8.5
   Glycerol-3-phosphate + CDP-1,2-dianteisopentadecanoylglycerol <-> CMP + Dianteisopentadecanoylphosphatidylglycerophosphate  (cytosol)
   Genes: BMUR_RS14080

45. 12-methyl-tridecanoyl-ACP:[acyl-carrier-protein] transferase, EC 2.3.1.0
   CoA + 2 H+ + 12-methyl-tridecanoyl-ACP <-> fa1coa + ACP  (cytosol)
   Genes: BMUR_RS01730

46. isotetradecanoyl-1-acylglycerol-3-phosphate O-acyltransferase, EC 2.3.1.51
   fa1coa + 1-isotetradecanoyl-sn-glycerol 3-phosphate -> CoA + H+ + 1,2-diisotetradecanoyl-sn-glycerol 3-phosphate  (cytosol)
   Genes: BMUR_RS13160

47. isotetradecanoyl-phosphatidate cytidylyltransferase, EC 2.7.7.41
   CTP + 1,2-diisotetradecanoyl-sn-glycerol 3-phosphate <-> PPi + H+ + CDP-1,2-diisotetradecanoylglycerol  (cytosol)
   Genes: BMUR_RS12955

48. isotetradecanoyl-CDPdiacylglycerol:sn-glycerol-3-phosphate 3-phosphatidyltransferase, EC 2.7.8.5
   Glycerol-3-phosphate + CDP-1,2-diisotetradecanoylglycerol <-> CMP + Diisotetradecanoylphosphatidylglycerophosphate  (cytosol)
   Genes: BMUR_RS14080

49. isotetradecanoyl-glycerol-3-phosphate O-acyltransferase, EC 2.3.1.15
   Glycerol-3-phosphate + fa1coa -> CoA + 1-isotetradecanoyl-sn-glycerol 3-phosphate  (cytosol)
   Genes: BMUR_RS07130 and BMUR_RS08695

50. 15-methyl-hexa-decanoyl-ACP:[acyl-carrier-protein] transferase, EC 2.3.1.0
   CoA + 2 H+ + 15-methyl-hexa-decanoyl-ACP <-> fa11coa + ACP  (cytosol)
   Genes: BMUR_RS01730

51. isoheptadecanoyl-glycerol-3-phosphate O-acyltransferase, EC 2.3.1.15
   Glycerol-3-phosphate + fa11coa -> CoA + 1-isoheptadecanoyl-sn-glycerol 3-phosphate  (cytosol)
   Genes: BMUR_RS07130 and BMUR_RS08695

52. isoheptadecanoyl-1-acylglycerol-3-phosphate O-acyltransferase, EC 2.3.1.51
   fa11coa + 1-isoheptadecanoyl-sn-glycerol 3-phosphate -> CoA + H+ + 1,2-diisoheptadecanoyl-sn-glycerol 3-phosphate  (cytosol)
   Genes: BMUR_RS13160

53. isoheptadecanoyl-phosphatidate cytidylyltransferase, EC 2.7.7.41
   CTP + 1,2-diisoheptadecanoyl-sn-glycerol 3-phosphate <-> PPi + H+ + CDP-1,2-diisoheptadecanoylglycerol  (cytosol)
   Genes: BMUR_RS12955

54. isoheptadecanoyl-CDPdiacylglycerol:sn-glycerol-3-phosphate 3-phosphatidyltransferase, EC 2.7.8.5
   Glycerol-3-phosphate + CDP-1,2-diisoheptadecanoylglycerol <-> CMP + Diisoheptadecanoylphosphatidylglycerophosphate  (cytosol)
   Genes: BMUR_RS14080

55. isoheptadecanoyl-Phosphatidylglycerophosphate phosphohydrolase, EC 3.1.3.27
   H2O + Diisoheptadecanoylphosphatidylglycerophosphate -> Phosphate + H+ + Diisoheptadecanoylphosphatidylglycerol  (cytosol)

56. isoheptadecanoyl-CDPdiacylglycerol-serine O-phosphatidyltransferase, EC 2.7.8.8
   L-Serine + CDP-1,2-diisoheptadecanoylglycerol -> CMP + 2 H+ + Diisoheptadecanoylphosphatidylserine  (cytosol)

57. isoheptadecanoyl-phosphatidylserine decarboxylase, EC 4.1.1.65
   2 H+ + Diisoheptadecanoylphosphatidylserine -> CO2 + Diisoheptadecanoylphosphatidylethanolamine  (cytosol)

58. 3-methylbutanoyl-CoA:[acyl-carrier-protein] transferase, EC 2.3.1.0
   Isovaleryl-CoA + ACP <-> CoA + H+ + isovaleryl-ACP  (cytosol)
   Genes: BMUR_RS01730

59. 3-methylbutanoyl-ACP:malonyl-[acyl-carrier-protein] C-acyltransferase (decarboxylating), EC 2.3.1.0
   Malonyl-acyl-carrierprotein- + isovaleryl-ACP -> CO2 + ACP + 5-methyl-3-oxo-hexanoyl-ACP  (cytosol)
   Genes: BMUR_RS13340 and BMUR_RS06015 and BMUR_RS08180 and BMUR_RS08700

60. 5-methyl-3-oxo-hexanoyl-ACP:NADP+ oxidoreductase, EC 1.1.1.0
   NADPH + H+ + 5-methyl-3-oxo-hexanoyl-ACP <-> NADP + 5-methyl-3-hydroxy-hexanoyl-ACP  (cytosol)
   Genes: BMUR_RS03795 and BMUR_RS02605 and BMUR_RS13350

61. 5-methyl-3-hydroxy-hexanoyl-ACP hydro-lyase, EC 4.2.1.0
   5-methyl-3-hydroxy-hexanoyl-ACP -> H2O + 5-methyl-trans-hex-2-enoyl-ACP  (cytosol)

62. 5-methyl-trans-hex-2-enoyl-ACP:NAD+ oxidoreductase (A-specific), EC 1.3.1.0
   NADH + H+ + 5-methyl-trans-hex-2-enoyl-ACP -> NAD + 5-methyl-hexanoyl-ACP  (cytosol)

63. 5-methyl-hexanoyl-ACP:malonyl-[acyl-carrier-protein] C-acyltransferase (decarboxylating), EC 2.3.1.0
   Malonyl-acyl-carrierprotein- + 5-methyl-hexanoyl-ACP -> CO2 + ACP + 7-methyl-3-oxo-octanoyl-ACP  (cytosol)
   Genes: BMUR_RS13340 and BMUR_RS06015 and BMUR_RS08180 and BMUR_RS08700

64. 7-methyl-3-oxo-octanoyl-ACP:NADP+ oxidoreductase, EC 1.1.1.0
   NADPH + H+ + 7-methyl-3-oxo-octanoyl-ACP <-> NADP + 7-methyl-3-hydroxy-octanoyl-ACP  (cytosol)
   Genes: BMUR_RS03795 and BMUR_RS02605 and BMUR_RS13350

65. 7-methyl-3-hydroxy-octanoyl-ACP hydro-lyase, EC 4.2.1.0
   7-methyl-3-hydroxy-octanoyl-ACP -> H2O + 7-methyl-trans-oct-2-enoyl-ACP  (cytosol)

66. 7-methyl-trans-oct-2-enoyl-ACP:NAD+ oxidoreductase (A-specific), EC 1.3.1.0
   NADH + H+ + 7-methyl-trans-oct-2-enoyl-ACP -> NAD + 7-methyl-octanoyl-ACP  (cytosol)

67. 7-methyl-octanoyl-ACP:malonyl-[acyl-carrier-protein] C-acyltransferase (decarboxylating), EC 2.3.1.0
   Malonyl-acyl-carrierprotein- + 7-methyl-octanoyl-ACP -> CO2 + ACP + 9-methyl-3-oxo-decanoyl-ACP  (cytosol)
   Genes: BMUR_RS13340 and BMUR_RS06015 and BMUR_RS08180 and BMUR_RS08700

68. 9-methyl-3-oxo-decanoyl-ACP:NADP+ oxidoreductase, EC 1.1.1.0
   NADPH + H+ + 9-methyl-3-oxo-decanoyl-ACP <-> NADP + 9-methyl-3-hydroxy-decanoyl-ACP  (cytosol)
   Genes: BMUR_RS03795 and BMUR_RS02605 and BMUR_RS13350

69. 9-methyl-3-hydroxy-decanoyl-ACP hydro-lyase, EC 4.2.1.0
   9-methyl-3-hydroxy-decanoyl-ACP -> H2O + 9-methyl-trans-dec-2-enoyl-ACP  (cytosol)

70. 9-methyl-trans-dec-2-enoyl-ACP:NAD+ oxidoreductase (A-specific), EC 1.3.1.0
   NADH + H+ + 9-methyl-trans-dec-2-enoyl-ACP -> NAD + 9-methyl-decanoyl-ACP  (cytosol)

71. 9-methyl-decanoyl-ACP:malonyl-[acyl-carrier-protein] C-acyltransferase (decarboxylating), EC 2.3.1.0
   Malonyl-acyl-carrierprotein- + 9-methyl-decanoyl-ACP -> CO2 + ACP + 11-methyl-3-oxo-dodecanoyl-ACP  (cytosol)
   Genes: BMUR_RS13340 and BMUR_RS06015 and BMUR_RS08180 and BMUR_RS08700

72. 11-methyl-3-oxo-dodecanoyl-ACP:NADP+ oxidoreductase, EC 1.1.1.0
   NADPH + H+ + 11-methyl-3-oxo-dodecanoyl-ACP <-> NADP + 11-methyl-3-hydroxy-dodecanoyl-ACP  (cytosol)
   Genes: BMUR_RS03795 and BMUR_RS02605 and BMUR_RS13350

73. 11-methyl-3-hydroxy-dodecanoyl-ACP hydro-lyase, EC 4.2.1.0
   11-methyl-3-hydroxy-dodecanoyl-ACP -> H2O + 11-methyl-trans-dodec-2-enoyl-ACP  (cytosol)

74. 11-methyl-trans-dodec-2-enoyl-ACP:NAD+ oxidoreductase (A-specific), EC 1.3.1.0
   NADH + H+ + 11-methyl-trans-dodec-2-enoyl-ACP -> NAD + 11-methyl-dodecanoyl-ACP  (cytosol)

75. 11-methyl-dodecanoyl-ACP:malonyl-[acyl-carrier-protein] C-acyltransferase (decarboxylating), EC 2.3.1.0
   Malonyl-acyl-carrierprotein- + 11-methyl-dodecanoyl-ACP -> CO2 + ACP + 13-methyl-3-oxo-tetra-decanoyl-ACP  (cytosol)
   Genes: BMUR_RS13340 and BMUR_RS06015 and BMUR_RS08180 and BMUR_RS08700

76. 13-methyl-3-oxo-tetra-decanoyl-ACP:NADP+ oxidoreductase, EC 1.1.1.0
   NADPH + H+ + 13-methyl-3-oxo-tetra-decanoyl-ACP <-> NADP + 13-methyl-3-hydroxy-tetra-decanoyl-ACP  (cytosol)
   Genes: BMUR_RS03795 and BMUR_RS02605 and BMUR_RS13350

77. 13-methyl-3-hydroxy-tetra-decanoyl-ACP hydro-lyase, EC 4.2.1.0
   13-methyl-3-hydroxy-tetra-decanoyl-ACP -> H2O + 13-methyl-trans-tetra-dec-2-enoyl-ACP  (cytosol)

78. 13-methyl-trans-tetra-dec-2-enoyl-ACP:NAD+ oxidoreductase (A-specific), EC 1.3.1.0
   NADH + H+ + 13-methyl-trans-tetra-dec-2-enoyl-ACP -> NAD + 13-methyl-tetra-decanoyl-ACP  (cytosol)

79. 13-methyl-tetra-decanoyl-ACP:malonyl-[acyl-carrier-protein] C-acyltransferase (decarboxylating), EC 2.3.1.0
   Malonyl-acyl-carrierprotein- + 13-methyl-tetra-decanoyl-ACP -> CO2 + ACP + 15-methyl-3-oxo-hexa-decanoyl-ACP  (cytosol)
   Genes: BMUR_RS13340 and BMUR_RS06015 and BMUR_RS08180 and BMUR_RS08700

80. 15-methyl-3-oxo-hexa-decanoyl-ACP:NADP+ oxidoreductase, EC 1.1.1.0
   NADPH + H+ + 15-methyl-3-oxo-hexa-decanoyl-ACP <-> NADP + 15-methyl-3-hydroxy-hexa-decanoyl-ACP  (cytosol)
   Genes: BMUR_RS03795 and BMUR_RS02605 and BMUR_RS13350

81. 15-methyl-3-hydroxy-hexa-decanoyl-ACP hydro-lyase, EC 4.2.1.0
   15-methyl-3-hydroxy-hexa-decanoyl-ACP -> H2O + 15-methyl-trans-hexa-dec-2-enoyl-ACP  (cytosol)

82. 15-methyl-trans-hexa-dec-2-enoyl-ACP:NAD+ oxidoreductase (A-specific), EC 1.3.1.0
   NADH + H+ + 15-methyl-trans-hexa-dec-2-enoyl-ACP -> NAD + 15-methyl-hexa-decanoyl-ACP  (cytosol)

83. 4-methyl-3-oxo-pentanoyl-ACP:NADP+ oxidoreductase, EC 1.1.1.0
   NADPH + H+ + 4-methyl-3-oxo-pentanoyl-ACP <-> NADP + 4-methyl-3-hydroxy-pentanoyl-ACP  (cytosol)
   Genes: BMUR_RS03795 and BMUR_RS02605 and BMUR_RS13350

84. 4-methyl-3-oxo-hexanoyl-ACP:NADP+ oxidoreductase, EC 1.1.1.0
   NADPH + H+ + 4-methyl-3-oxo-hexanoyl-ACP <-> NADP + 4-methyl-3-hydroxy-hexanoyl-ACP  (cytosol)
   Genes: BMUR_RS03795 and BMUR_RS02605 and BMUR_RS13350

85. 4-methyl-3-hydroxy-hexanoyl-ACP hydro-lyase, EC 4.2.1.0
   4-methyl-3-hydroxy-hexanoyl-ACP -> H2O + 4-methyl-trans-hex-2-enoyl-ACP  (cytosol)

86. 4-methyl-trans-hex-2-enoyl-ACP:NAD+ oxidoreductase (A-specific), EC 1.3.1.0
   NADH + H+ + 4-methyl-trans-hex-2-enoyl-ACP -> NAD + 4-methyl-hexanoyl-ACP  (cytosol)